ijo1366_reduced (dmccloskey/SBaaS): Pentose Phosphate Pathway
Organism: Escherichia coli str. K-12 substr. MG1655
19 reactions and 15 genes.

1. 2-dehydro-3-deoxy-phosphogluconate aldolase (EDA), EC 4.1.2.14, 4.1.2.55
   2-Dehydro-3-deoxy-D-gluconate 6-phosphate => Glyceraldehyde 3-phosphate + Pyruvate  (cytoplasm)
   Genes: eda

2. transaldolase (TALA), EC 2.2.1.2
   Sedoheptulose 7-phosphate + Glyceraldehyde 3-phosphate => D-Fructose 6-phosphate + D-Erythrose 4-phosphate  (cytoplasm)
   Genes: talA or talB

3. transketolase (TKT2), EC 2.2.1.1
   D-Xylulose 5-phosphate + D-Erythrose 4-phosphate => Glyceraldehyde 3-phosphate + D-Fructose 6-phosphate  (cytoplasm)
   Genes: tktA or tktB

4. TALA_reverse
   D-Fructose 6-phosphate + D-Erythrose 4-phosphate => Glyceraldehyde 3-phosphate + Sedoheptulose 7-phosphate  (cytoplasm)
   Genes: talA or talB

5. TKT1_reverse
   Glyceraldehyde 3-phosphate + Sedoheptulose 7-phosphate => D-Xylulose 5-phosphate + alpha-D-Ribose 5-phosphate  (cytoplasm)
   Genes: tktA or tktB

6. ribose-5-phosphate isomerase (RPI), EC 5.3.1.6
   alpha-D-Ribose 5-phosphate => D-Ribulose 5-phosphate  (cytoplasm)
   Genes: rpiA or rpiB

7. ribulose 5-phosphate 3-epimerase (RPE), EC 5.1.3.1
   D-Ribulose 5-phosphate => D-Xylulose 5-phosphate  (cytoplasm)
   Genes: sgcE or rpe

8. transketolase (TKT1), EC 2.2.1.1
   D-Xylulose 5-phosphate + alpha-D-Ribose 5-phosphate => Glyceraldehyde 3-phosphate + Sedoheptulose 7-phosphate  (cytoplasm)
   Genes: tktA or tktB

9. TKT2_reverse
   Glyceraldehyde 3-phosphate + D-Fructose 6-phosphate => D-Xylulose 5-phosphate + D-Erythrose 4-phosphate  (cytoplasm)
   Genes: tktA or tktB

10. FBA3_reverse
   Dihydroxyacetone phosphate + D-Erythrose 4-phosphate => Sedoheptulose 1,7-bisphosphate  (cytoplasm)
   Genes: fbaA

11. Sedoheptulose 1,7-bisphosphate D-glyceraldehyde-3-phosphate-lyase (FBA3), EC 4.1.2, 4.1.2.13
   Sedoheptulose 1,7-bisphosphate => Dihydroxyacetone phosphate + D-Erythrose 4-phosphate  (cytoplasm)
   Genes: fbaA

12. RPE_reverse
   D-Xylulose 5-phosphate => D-Ribulose 5-phosphate  (cytoplasm)
   Genes: sgcE or rpe

13. RPI_reverse
   D-Ribulose 5-phosphate => alpha-D-Ribose 5-phosphate  (cytoplasm)
   Genes: rpiA or rpiB

14. phosphofructokinase (s7p) (PFK_3), EC 2.7.1, 2.7.1.11
   ATP + Sedoheptulose 7-phosphate => Sedoheptulose 1,7-bisphosphate + ADP + H+  (cytoplasm)
   Genes: pfkA

15. 6-phosphogluconate dehydratase (EDD), EC 4.2.1.12
   6-Phospho-D-gluconate => 2-Dehydro-3-deoxy-D-gluconate 6-phosphate + H2O  (cytoplasm)
   Genes: edd

16. glucose 6-phosphate dehydrogenase (G6PDH2r), EC 1.1.1.363, 1.1.1.49
   NADP+ + D-Glucose 6-phosphate => NADPH + H+ + 6-phospho-D-glucono-1,5-lactone  (cytoplasm)
   Genes: zwf

17. 6-phosphogluconolactonase (PGL), EC 3.1.1.31
   H2O + 6-phospho-D-glucono-1,5-lactone => 6-Phospho-D-gluconate + H+  (cytoplasm)
   Genes: pgl

18. phosphogluconate dehydrogenase (GND), EC 1.1.1.351, 1.1.1.44
   NADP+ + 6-Phospho-D-gluconate => CO2 + NADPH + D-Ribulose 5-phosphate  (cytoplasm)
   Genes: gnd

19. G6PDH2r_reverse
   H+ + NADPH + 6-phospho-D-glucono-1,5-lactone => NADP+ + D-Glucose 6-phosphate  (cytoplasm)
   Genes: zwf

Genes: eda, edd, fbaA, zwf, gnd, pfkA, pgl, sgcE, rpe, rpiA, rpiB, talA, talB, tktA, tktB